Water-water cycle in an organism or community that the file does not name (part 42 of 206)
Subsystem of Model Exported from COBRA Toolbox (emilpaulitz/PCM), a genome-scale metabolic model of an organism or community that the file does not name. It holds 4779 reactions and 70 genes.

978. photosystem II, EC 1.10.3.9
   2 H2O, water [chloroplast] + 4 H+, proton [chloroplast] + 4 Photon [chloroplast] + 2 Plastoquinone-9 [chloroplast] + 0.00847227 prot_G00024 [chloroplast] + 0.00585607 prot_G00137 [chloroplast] + 0.00852701 prot_G00232 [chloroplast] + 0.0043989 prot_G00284 [chloroplast] + 0.00411388 prot_G00503 [chloroplast] + 0.00354605 prot_G00579 [chloroplast] + 0.00334461 prot_G00816 [chloroplast] + 0.00747528 prot_G01199 [chloroplast] + 0.0106338 prot_G01365 [chloroplast] + 0.0162694 prot_G01576 [chloroplast] + 0.0118793 prot_G01589 [chloroplast] + 0.0033811 prot_G01684 [chloroplast] + 0.0266649 prot_G01698 [chloroplast] + 0.0144323 prot_P56761 [chloroplast] + 0.00342562 prot_P56779 [chloroplast] + 0.00150243 prot_P56781 [chloroplast] + 0.0025454 prot_P56782 [chloroplast] + 0.00239724 prot_P56790 [chloroplast] + 0.00163125 prot_P60129 [chloroplast] + 0.00139477 prot_P61839 [chloroplast] + 0.00161446 prot_P62095 [chloroplast] + 0.00152104 prot_P62100 [chloroplast] + 0.00138054 prot_P62109 [chloroplast] + 0.00172321 prot_P62113 [chloroplast] => O2, oxygen [chloroplast] + 4 H+, proton [thylakoidLumen] + 2 Plastoquinol-9 [chloroplast]
   Genes: ATTanz_1_CG10300 and ATTanz_1_CG10540 and ATTanz_1_CG10730 and ATTanz_1_CG11570 and ATTanz_1_1G15490 and ATTanz_1_1G42390 and ATTanz_1_1G59910 and ATTanz_1_1G70640 and ATTanz_1_2G14190 and ATTanz_1_2G29960 and ATTanz_1_3G30260 and ATTanz_1_4G14150 and ATTanz_1_5G66040 and AtCg00070 and AtCg00080 and AtCg00220 and AtCg00270 and AtCg00300 and AtCg00550 and AtCg00560 and AtCg00570 and AtCg00580 and AtCg00690 and AtCg00700

979. photosystem II, EC 1.10.3.9
   2 H2O, water [chloroplast] + 4 H+, proton [chloroplast] + 4 Photon [chloroplast] + 2 Plastoquinone-9 [chloroplast] + 0.00847227 prot_G00024 [chloroplast] + 0.00585607 prot_G00137 [chloroplast] + 0.00852701 prot_G00232 [chloroplast] + 0.0043989 prot_G00284 [chloroplast] + 0.00411388 prot_G00503 [chloroplast] + 0.00354605 prot_G00579 [chloroplast] + 0.00334461 prot_G00816 [chloroplast] + 0.00721216 prot_G01079 [chloroplast] + 0.0106338 prot_G01365 [chloroplast] + 0.0033811 prot_G01568 [chloroplast] + 0.0170967 prot_G01601 [chloroplast] + 0.0118793 prot_G01761 [chloroplast] + 0.014829 prot_G01779 [chloroplast] + 0.0144323 prot_P56761 [chloroplast] + 0.00342562 prot_P56779 [chloroplast] + 0.00150243 prot_P56781 [chloroplast] + 0.0025454 prot_P56782 [chloroplast] + 0.00239724 prot_P56790 [chloroplast] + 0.00163125 prot_P60129 [chloroplast] + 0.00139477 prot_P61839 [chloroplast] + 0.00161446 prot_P62095 [chloroplast] + 0.00152104 prot_P62100 [chloroplast] + 0.00138054 prot_P62109 [chloroplast] + 0.00172321 prot_P62113 [chloroplast] => O2, oxygen [chloroplast] + 4 H+, proton [thylakoidLumen] + 2 Plastoquinol-9 [chloroplast]
   Genes: ATTanz_1_CG10430 and ATTanz_1_CG10940 and ATTanz_1_CG11030 and ATTanz_1_CG12230 and ATTanz_1_1G15490 and ATTanz_1_1G42390 and ATTanz_1_1G59910 and ATTanz_1_1G70640 and ATTanz_1_2G14190 and ATTanz_1_2G29960 and ATTanz_1_3G30260 and ATTanz_1_4G28350 and ATTanz_1_5G66040 and AtCg00070 and AtCg00080 and AtCg00220 and AtCg00270 and AtCg00300 and AtCg00550 and AtCg00560 and AtCg00570 and AtCg00580 and AtCg00690 and AtCg00700

980. photosystem II, EC 1.10.3.9
   2 H2O, water [chloroplast] + 4 H+, proton [chloroplast] + 4 Photon [chloroplast] + 2 Plastoquinone-9 [chloroplast] + 0.00847227 prot_G00024 [chloroplast] + 0.00585607 prot_G00137 [chloroplast] + 0.00852701 prot_G00232 [chloroplast] + 0.0043989 prot_G00284 [chloroplast] + 0.00411388 prot_G00503 [chloroplast] + 0.00354605 prot_G00579 [chloroplast] + 0.00334461 prot_G00816 [chloroplast] + 0.00747528 prot_G01199 [chloroplast] + 0.0106338 prot_G01365 [chloroplast] + 0.0118793 prot_G01589 [chloroplast] + 0.0170967 prot_G01673 [chloroplast] + 0.0033811 prot_G01740 [chloroplast] + 0.014829 prot_G01779 [chloroplast] + 0.0144323 prot_P56761 [chloroplast] + 0.00342562 prot_P56779 [chloroplast] + 0.00150243 prot_P56781 [chloroplast] + 0.0025454 prot_P56782 [chloroplast] + 0.00239724 prot_P56790 [chloroplast] + 0.00163125 prot_P60129 [chloroplast] + 0.00139477 prot_P61839 [chloroplast] + 0.00161446 prot_P62095 [chloroplast] + 0.00152104 prot_P62100 [chloroplast] + 0.00138054 prot_P62109 [chloroplast] + 0.00172321 prot_P62113 [chloroplast] => O2, oxygen [chloroplast] + 4 H+, proton [thylakoidLumen] + 2 Plastoquinol-9 [chloroplast]
   Genes: ATTanz_1_CG10300 and ATTanz_1_CG10430 and ATTanz_1_CG11160 and ATTanz_1_CG11250 and ATTanz_1_1G15490 and ATTanz_1_1G42390 and ATTanz_1_1G59910 and ATTanz_1_1G70640 and ATTanz_1_2G14190 and ATTanz_1_2G29960 and ATTanz_1_3G30260 and ATTanz_1_4G14150 and ATTanz_1_5G66040 and AtCg00070 and AtCg00080 and AtCg00220 and AtCg00270 and AtCg00300 and AtCg00550 and AtCg00560 and AtCg00570 and AtCg00580 and AtCg00690 and AtCg00700

981. photosystem II, EC 1.10.3.9
   2 H2O, water [chloroplast] + 4 H+, proton [chloroplast] + 4 Photon [chloroplast] + 2 Plastoquinone-9 [chloroplast] + 0.00847227 prot_G00024 [chloroplast] + 0.00585607 prot_G00137 [chloroplast] + 0.00852701 prot_G00232 [chloroplast] + 0.0043989 prot_G00284 [chloroplast] + 0.00411388 prot_G00503 [chloroplast] + 0.00354605 prot_G00579 [chloroplast] + 0.00334461 prot_G00816 [chloroplast] + 0.00747528 prot_G01199 [chloroplast] + 0.0106338 prot_G01365 [chloroplast] + 0.0118793 prot_G01589 [chloroplast] + 0.0033811 prot_G01664 [chloroplast] + 0.0170967 prot_G01717 [chloroplast] + 0.014829 prot_G01779 [chloroplast] + 0.0144323 prot_P56761 [chloroplast] + 0.00342562 prot_P56779 [chloroplast] + 0.00150243 prot_P56781 [chloroplast] + 0.0025454 prot_P56782 [chloroplast] + 0.00239724 prot_P56790 [chloroplast] + 0.00163125 prot_P60129 [chloroplast] + 0.00139477 prot_P61839 [chloroplast] + 0.00161446 prot_P62095 [chloroplast] + 0.00152104 prot_P62100 [chloroplast] + 0.00138054 prot_P62109 [chloroplast] + 0.00172321 prot_P62113 [chloroplast] => O2, oxygen [chloroplast] + 4 H+, proton [thylakoidLumen] + 2 Plastoquinol-9 [chloroplast]
   Genes: ATTanz_1_CG10300 and ATTanz_1_CG10430 and ATTanz_1_CG11150 and ATTanz_1_CG11260 and ATTanz_1_1G15490 and ATTanz_1_1G42390 and ATTanz_1_1G59910 and ATTanz_1_1G70640 and ATTanz_1_2G14190 and ATTanz_1_2G29960 and ATTanz_1_3G30260 and ATTanz_1_4G14150 and ATTanz_1_5G66040 and AtCg00070 and AtCg00080 and AtCg00220 and AtCg00270 and AtCg00300 and AtCg00550 and AtCg00560 and AtCg00570 and AtCg00580 and AtCg00690 and AtCg00700

982. photosystem II, EC 1.10.3.9
   2 H2O, water [chloroplast] + 4 H+, proton [chloroplast] + 4 Photon [chloroplast] + 2 Plastoquinone-9 [chloroplast] + 0.00847227 prot_G00024 [chloroplast] + 0.00585607 prot_G00137 [chloroplast] + 0.00852701 prot_G00232 [chloroplast] + 0.0043989 prot_G00284 [chloroplast] + 0.00411388 prot_G00503 [chloroplast] + 0.00354605 prot_G00579 [chloroplast] + 0.00334461 prot_G00816 [chloroplast] + 0.00747528 prot_G01199 [chloroplast] + 0.0106338 prot_G01365 [chloroplast] + 0.0170967 prot_G01673 [chloroplast] + 0.0266649 prot_G01698 [chloroplast] + 0.0118793 prot_G01706 [chloroplast] + 0.0033811 prot_G01740 [chloroplast] + 0.0144323 prot_P56761 [chloroplast] + 0.00342562 prot_P56779 [chloroplast] + 0.00150243 prot_P56781 [chloroplast] + 0.0025454 prot_P56782 [chloroplast] + 0.00239724 prot_P56790 [chloroplast] + 0.00163125 prot_P60129 [chloroplast] + 0.00139477 prot_P61839 [chloroplast] + 0.00161446 prot_P62095 [chloroplast] + 0.00152104 prot_P62100 [chloroplast] + 0.00138054 prot_P62109 [chloroplast] + 0.00172321 prot_P62113 [chloroplast] => O2, oxygen [chloroplast] + 4 H+, proton [thylakoidLumen] + 2 Plastoquinol-9 [chloroplast]
   Genes: ATTanz_1_CG10190 and ATTanz_1_CG10540 and ATTanz_1_CG11160 and ATTanz_1_CG11250 and ATTanz_1_1G15490 and ATTanz_1_1G42390 and ATTanz_1_1G59910 and ATTanz_1_1G70640 and ATTanz_1_2G14190 and ATTanz_1_2G29960 and ATTanz_1_3G30260 and ATTanz_1_4G14150 and ATTanz_1_5G66040 and AtCg00070 and AtCg00080 and AtCg00220 and AtCg00270 and AtCg00300 and AtCg00550 and AtCg00560 and AtCg00570 and AtCg00580 and AtCg00690 and AtCg00700

983. photosystem II, EC 1.10.3.9
   2 H2O, water [chloroplast] + 4 H+, proton [chloroplast] + 4 Photon [chloroplast] + 2 Plastoquinone-9 [chloroplast] + 0.00847227 prot_G00024 [chloroplast] + 0.00585607 prot_G00137 [chloroplast] + 0.00852701 prot_G00232 [chloroplast] + 0.0043989 prot_G00284 [chloroplast] + 0.00411388 prot_G00503 [chloroplast] + 0.00354605 prot_G00579 [chloroplast] + 0.00334461 prot_G00816 [chloroplast] + 0.00747528 prot_G01199 [chloroplast] + 0.0106338 prot_G01365 [chloroplast] + 0.0033811 prot_G01664 [chloroplast] + 0.0266649 prot_G01698 [chloroplast] + 0.0118793 prot_G01706 [chloroplast] + 0.0170967 prot_G01717 [chloroplast] + 0.0144323 prot_P56761 [chloroplast] + 0.00342562 prot_P56779 [chloroplast] + 0.00150243 prot_P56781 [chloroplast] + 0.0025454 prot_P56782 [chloroplast] + 0.00239724 prot_P56790 [chloroplast] + 0.00163125 prot_P60129 [chloroplast] + 0.00139477 prot_P61839 [chloroplast] + 0.00161446 prot_P62095 [chloroplast] + 0.00152104 prot_P62100 [chloroplast] + 0.00138054 prot_P62109 [chloroplast] + 0.00172321 prot_P62113 [chloroplast] => O2, oxygen [chloroplast] + 4 H+, proton [thylakoidLumen] + 2 Plastoquinol-9 [chloroplast]
   Genes: ATTanz_1_CG10190 and ATTanz_1_CG10540 and ATTanz_1_CG11150 and ATTanz_1_CG11260 and ATTanz_1_1G15490 and ATTanz_1_1G42390 and ATTanz_1_1G59910 and ATTanz_1_1G70640 and ATTanz_1_2G14190 and ATTanz_1_2G29960 and ATTanz_1_3G30260 and ATTanz_1_4G14150 and ATTanz_1_5G66040 and AtCg00070 and AtCg00080 and AtCg00220 and AtCg00270 and AtCg00300 and AtCg00550 and AtCg00560 and AtCg00570 and AtCg00580 and AtCg00690 and AtCg00700

984. photosystem II, EC 1.10.3.9
   2 H2O, water [chloroplast] + 4 H+, proton [chloroplast] + 4 Photon [chloroplast] + 2 Plastoquinone-9 [chloroplast] + 0.00847227 prot_G00024 [chloroplast] + 0.00585607 prot_G00137 [chloroplast] + 0.00852701 prot_G00232 [chloroplast] + 0.0043989 prot_G00284 [chloroplast] + 0.00411388 prot_G00503 [chloroplast] + 0.00354605 prot_G00579 [chloroplast] + 0.00334461 prot_G00816 [chloroplast] + 0.00747528 prot_G01199 [chloroplast] + 0.0106338 prot_G01365 [chloroplast] + 0.0118793 prot_G01575 [chloroplast] + 0.0033811 prot_G01636 [chloroplast] + 0.0266649 prot_G01698 [chloroplast] + 0.0170967 prot_G01731 [chloroplast] + 0.0144323 prot_P56761 [chloroplast] + 0.00342562 prot_P56779 [chloroplast] + 0.00150243 prot_P56781 [chloroplast] + 0.0025454 prot_P56782 [chloroplast] + 0.00239724 prot_P56790 [chloroplast] + 0.00163125 prot_P60129 [chloroplast] + 0.00139477 prot_P61839 [chloroplast] + 0.00161446 prot_P62095 [chloroplast] + 0.00152104 prot_P62100 [chloroplast] + 0.00138054 prot_P62109 [chloroplast] + 0.00172321 prot_P62113 [chloroplast] => O2, oxygen [chloroplast] + 4 H+, proton [thylakoidLumen] + 2 Plastoquinol-9 [chloroplast]
   Genes: ATTanz_1_CG10110 and ATTanz_1_CG10540 and ATTanz_1_CG11040 and ATTanz_1_CG11450 and ATTanz_1_1G15490 and ATTanz_1_1G42390 and ATTanz_1_1G59910 and ATTanz_1_1G70640 and ATTanz_1_2G14190 and ATTanz_1_2G29960 and ATTanz_1_3G30260 and ATTanz_1_4G14150 and ATTanz_1_5G66040 and AtCg00070 and AtCg00080 and AtCg00220 and AtCg00270 and AtCg00300 and AtCg00550 and AtCg00560 and AtCg00570 and AtCg00580 and AtCg00690 and AtCg00700

985. photosystem II, EC 1.10.3.9
   2 H2O, water [chloroplast] + 4 H+, proton [chloroplast] + 4 Photon [chloroplast] + 2 Plastoquinone-9 [chloroplast] + 0.00847227 prot_G00024 [chloroplast] + 0.00585607 prot_G00137 [chloroplast] + 0.00852701 prot_G00232 [chloroplast] + 0.0043989 prot_G00284 [chloroplast] + 0.00411388 prot_G00503 [chloroplast] + 0.00354605 prot_G00579 [chloroplast] + 0.00334461 prot_G00816 [chloroplast] + 0.00747528 prot_G01199 [chloroplast] + 0.0106338 prot_G01365 [chloroplast] + 0.0118793 prot_G01575 [chloroplast] + 0.0170967 prot_G01601 [chloroplast] + 0.0266649 prot_G01698 [chloroplast] + 0.0033811 prot_G01722 [chloroplast] + 0.0144323 prot_P56761 [chloroplast] + 0.00342562 prot_P56779 [chloroplast] + 0.00150243 prot_P56781 [chloroplast] + 0.0025454 prot_P56782 [chloroplast] + 0.00239724 prot_P56790 [chloroplast] + 0.00163125 prot_P60129 [chloroplast] + 0.00139477 prot_P61839 [chloroplast] + 0.00161446 prot_P62095 [chloroplast] + 0.00152104 prot_P62100 [chloroplast] + 0.00138054 prot_P62109 [chloroplast] + 0.00172321 prot_P62113 [chloroplast] => O2, oxygen [chloroplast] + 4 H+, proton [thylakoidLumen] + 2 Plastoquinol-9 [chloroplast]
   Genes: ATTanz_1_CG10110 and ATTanz_1_CG10540 and ATTanz_1_CG11030 and ATTanz_1_CG11460 and ATTanz_1_1G15490 and ATTanz_1_1G42390 and ATTanz_1_1G59910 and ATTanz_1_1G70640 and ATTanz_1_2G14190 and ATTanz_1_2G29960 and ATTanz_1_3G30260 and ATTanz_1_4G14150 and ATTanz_1_5G66040 and AtCg00070 and AtCg00080 and AtCg00220 and AtCg00270 and AtCg00300 and AtCg00550 and AtCg00560 and AtCg00570 and AtCg00580 and AtCg00690 and AtCg00700

986. photosystem II, EC 1.10.3.9
   2 H2O, water [chloroplast] + 4 H+, proton [chloroplast] + 4 Photon [chloroplast] + 2 Plastoquinone-9 [chloroplast] + 0.00847227 prot_G00024 [chloroplast] + 0.00585607 prot_G00137 [chloroplast] + 0.00852701 prot_G00232 [chloroplast] + 0.0043989 prot_G00284 [chloroplast] + 0.00411388 prot_G00503 [chloroplast] + 0.00354605 prot_G00579 [chloroplast] + 0.00334461 prot_G00816 [chloroplast] + 0.00747528 prot_G01199 [chloroplast] + 0.0106338 prot_G01365 [chloroplast] + 0.0118793 prot_G01575 [chloroplast] + 0.0170967 prot_G01601 [chloroplast] + 0.0033811 prot_G01684 [chloroplast] + 0.014829 prot_G01779 [chloroplast] + 0.0144323 prot_P56761 [chloroplast] + 0.00342562 prot_P56779 [chloroplast] + 0.00150243 prot_P56781 [chloroplast] + 0.0025454 prot_P56782 [chloroplast] + 0.00239724 prot_P56790 [chloroplast] + 0.00163125 prot_P60129 [chloroplast] + 0.00139477 prot_P61839 [chloroplast] + 0.00161446 prot_P62095 [chloroplast] + 0.00152104 prot_P62100 [chloroplast] + 0.00138054 prot_P62109 [chloroplast] + 0.00172321 prot_P62113 [chloroplast] => O2, oxygen [chloroplast] + 4 H+, proton [thylakoidLumen] + 2 Plastoquinol-9 [chloroplast]
   Genes: ATTanz_1_CG10110 and ATTanz_1_CG10430 and ATTanz_1_CG11030 and ATTanz_1_CG11570 and ATTanz_1_1G15490 and ATTanz_1_1G42390 and ATTanz_1_1G59910 and ATTanz_1_1G70640 and ATTanz_1_2G14190 and ATTanz_1_2G29960 and ATTanz_1_3G30260 and ATTanz_1_4G14150 and ATTanz_1_5G66040 and AtCg00070 and AtCg00080 and AtCg00220 and AtCg00270 and AtCg00300 and AtCg00550 and AtCg00560 and AtCg00570 and AtCg00580 and AtCg00690 and AtCg00700

987. photosystem II, EC 1.10.3.9
   2 H2O, water [chloroplast] + 4 H+, proton [chloroplast] + 4 Photon [chloroplast] + 2 Plastoquinone-9 [chloroplast] + 0.00847227 prot_G00024 [chloroplast] + 0.00585607 prot_G00137 [chloroplast] + 0.00852701 prot_G00232 [chloroplast] + 0.0043989 prot_G00284 [chloroplast] + 0.00411388 prot_G00503 [chloroplast] + 0.00354605 prot_G00579 [chloroplast] + 0.00334461 prot_G00816 [chloroplast] + 0.00747528 prot_G01199 [chloroplast] + 0.0106338 prot_G01365 [chloroplast] + 0.0033811 prot_G01664 [chloroplast] + 0.0170967 prot_G01673 [chloroplast] + 0.0266649 prot_G01696 [chloroplast] + 0.0118793 prot_G01726 [chloroplast] + 0.0144323 prot_P56761 [chloroplast] + 0.00342562 prot_P56779 [chloroplast] + 0.00150243 prot_P56781 [chloroplast] + 0.0025454 prot_P56782 [chloroplast] + 0.00239724 prot_P56790 [chloroplast] + 0.00163125 prot_P60129 [chloroplast] + 0.00139477 prot_P61839 [chloroplast] + 0.00161446 prot_P62095 [chloroplast] + 0.00152104 prot_P62100 [chloroplast] + 0.00138054 prot_P62109 [chloroplast] + 0.00172321 prot_P62113 [chloroplast] => O2, oxygen [chloroplast] + 4 H+, proton [thylakoidLumen] + 2 Plastoquinol-9 [chloroplast]
   Genes: ATTanz_1_CG10040 and ATTanz_1_CG10590 and ATTanz_1_CG11250 and ATTanz_1_CG11260 and ATTanz_1_1G15490 and ATTanz_1_1G42390 and ATTanz_1_1G59910 and ATTanz_1_1G70640 and ATTanz_1_2G14190 and ATTanz_1_2G29960 and ATTanz_1_3G30260 and ATTanz_1_4G14150 and ATTanz_1_5G66040 and AtCg00070 and AtCg00080 and AtCg00220 and AtCg00270 and AtCg00300 and AtCg00550 and AtCg00560 and AtCg00570 and AtCg00580 and AtCg00690 and AtCg00700

988. photosystem II, EC 1.10.3.9
   2 H2O, water [chloroplast] + 4 H+, proton [chloroplast] + 4 Photon [chloroplast] + 2 Plastoquinone-9 [chloroplast] + 0.00847227 prot_G00024 [chloroplast] + 0.00585607 prot_G00137 [chloroplast] + 0.00852701 prot_G00232 [chloroplast] + 0.0043989 prot_G00284 [chloroplast] + 0.00411388 prot_G00503 [chloroplast] + 0.00354605 prot_G00579 [chloroplast] + 0.00334461 prot_G00816 [chloroplast] + 0.00747528 prot_G01199 [chloroplast] + 0.0106338 prot_G01365 [chloroplast] + 0.0266649 prot_G01696 [chloroplast] + 0.0118793 prot_G01726 [chloroplast] + 0.0033811 prot_G01740 [chloroplast] + 0.0167511 prot_G01767 [chloroplast] + 0.0144323 prot_P56761 [chloroplast] + 0.00342562 prot_P56779 [chloroplast] + 0.00150243 prot_P56781 [chloroplast] + 0.0025454 prot_P56782 [chloroplast] + 0.00239724 prot_P56790 [chloroplast] + 0.00163125 prot_P60129 [chloroplast] + 0.00139477 prot_P61839 [chloroplast] + 0.00161446 prot_P62095 [chloroplast] + 0.00152104 prot_P62100 [chloroplast] + 0.00138054 prot_P62109 [chloroplast] + 0.00172321 prot_P62113 [chloroplast] => O2, oxygen [chloroplast] + 4 H+, proton [thylakoidLumen] + 2 Plastoquinol-9 [chloroplast]
   Genes: ATTanz_1_CG10040 and ATTanz_1_CG10590 and ATTanz_1_CG11160 and ATTanz_1_CG11350 and ATTanz_1_1G15490 and ATTanz_1_1G42390 and ATTanz_1_1G59910 and ATTanz_1_1G70640 and ATTanz_1_2G14190 and ATTanz_1_2G29960 and ATTanz_1_3G30260 and ATTanz_1_4G14150 and ATTanz_1_5G66040 and AtCg00070 and AtCg00080 and AtCg00220 and AtCg00270 and AtCg00300 and AtCg00550 and AtCg00560 and AtCg00570 and AtCg00580 and AtCg00690 and AtCg00700

989. photosystem II, EC 1.10.3.9
   2 H2O, water [chloroplast] + 4 H+, proton [chloroplast] + 4 Photon [chloroplast] + 2 Plastoquinone-9 [chloroplast] + 0.00847227 prot_G00024 [chloroplast] + 0.00585607 prot_G00137 [chloroplast] + 0.00852701 prot_G00232 [chloroplast] + 0.0043989 prot_G00284 [chloroplast] + 0.00411388 prot_G00503 [chloroplast] + 0.00354605 prot_G00579 [chloroplast] + 0.00334461 prot_G00816 [chloroplast] + 0.00747528 prot_G01199 [chloroplast] + 0.0106338 prot_G01365 [chloroplast] + 0.0266649 prot_G01696 [chloroplast] + 0.0170967 prot_G01717 [chloroplast] + 0.0118793 prot_G01726 [chloroplast] + 0.0033811 prot_G01765 [chloroplast] + 0.0144323 prot_P56761 [chloroplast] + 0.00342562 prot_P56779 [chloroplast] + 0.00150243 prot_P56781 [chloroplast] + 0.0025454 prot_P56782 [chloroplast] + 0.00239724 prot_P56790 [chloroplast] + 0.00163125 prot_P60129 [chloroplast] + 0.00139477 prot_P61839 [chloroplast] + 0.00161446 prot_P62095 [chloroplast] + 0.00152104 prot_P62100 [chloroplast] + 0.00138054 prot_P62109 [chloroplast] + 0.00172321 prot_P62113 [chloroplast] => O2, oxygen [chloroplast] + 4 H+, proton [thylakoidLumen] + 2 Plastoquinol-9 [chloroplast]
   Genes: ATTanz_1_CG10040 and ATTanz_1_CG10590 and ATTanz_1_CG11150 and ATTanz_1_CG11360 and ATTanz_1_1G15490 and ATTanz_1_1G42390 and ATTanz_1_1G59910 and ATTanz_1_1G70640 and ATTanz_1_2G14190 and ATTanz_1_2G29960 and ATTanz_1_3G30260 and ATTanz_1_4G14150 and ATTanz_1_5G66040 and AtCg00070 and AtCg00080 and AtCg00220 and AtCg00270 and AtCg00300 and AtCg00550 and AtCg00560 and AtCg00570 and AtCg00580 and AtCg00690 and AtCg00700

990. photosystem II, EC 1.10.3.9
   2 H2O, water [chloroplast] + 4 H+, proton [chloroplast] + 4 Photon [chloroplast] + 2 Plastoquinone-9 [chloroplast] + 0.00847227 prot_G00024 [chloroplast] + 0.00585607 prot_G00137 [chloroplast] + 0.00852701 prot_G00232 [chloroplast] + 0.0043989 prot_G00284 [chloroplast] + 0.00411388 prot_G00503 [chloroplast] + 0.00354605 prot_G00579 [chloroplast] + 0.00334461 prot_G00816 [chloroplast] + 0.00721216 prot_G01079 [chloroplast] + 0.0106338 prot_G01365 [chloroplast] + 0.0033811 prot_G01636 [chloroplast] + 0.0170967 prot_G01639 [chloroplast] + 0.0118793 prot_G01761 [chloroplast] + 0.014829 prot_G01779 [chloroplast] + 0.0144323 prot_P56761 [chloroplast] + 0.00342562 prot_P56779 [chloroplast] + 0.00150243 prot_P56781 [chloroplast] + 0.0025454 prot_P56782 [chloroplast] + 0.00239724 prot_P56790 [chloroplast] + 0.00163125 prot_P60129 [chloroplast] + 0.00139477 prot_P61839 [chloroplast] + 0.00161446 prot_P62095 [chloroplast] + 0.00152104 prot_P62100 [chloroplast] + 0.00138054 prot_P62109 [chloroplast] + 0.00172321 prot_P62113 [chloroplast] => O2, oxygen [chloroplast] + 4 H+, proton [thylakoidLumen] + 2 Plastoquinol-9 [chloroplast]
   Genes: ATTanz_1_CG10430 and ATTanz_1_CG10930 and ATTanz_1_CG11040 and ATTanz_1_CG12230 and ATTanz_1_1G15490 and ATTanz_1_1G42390 and ATTanz_1_1G59910 and ATTanz_1_1G70640 and ATTanz_1_2G14190 and ATTanz_1_2G29960 and ATTanz_1_3G30260 and ATTanz_1_4G28350 and ATTanz_1_5G66040 and AtCg00070 and AtCg00080 and AtCg00220 and AtCg00270 and AtCg00300 and AtCg00550 and AtCg00560 and AtCg00570 and AtCg00580 and AtCg00690 and AtCg00700

991. photosystem II, EC 1.10.3.9
   2 H2O, water [chloroplast] + 4 H+, proton [chloroplast] + 4 Photon [chloroplast] + 2 Plastoquinone-9 [chloroplast] + 0.00847227 prot_G00024 [chloroplast] + 0.00585607 prot_G00137 [chloroplast] + 0.00852701 prot_G00232 [chloroplast] + 0.0043989 prot_G00284 [chloroplast] + 0.00411388 prot_G00503 [chloroplast] + 0.00354605 prot_G00579 [chloroplast] + 0.00334461 prot_G00816 [chloroplast] + 0.00747528 prot_G01199 [chloroplast] + 0.0106338 prot_G01365 [chloroplast] + 0.0170967 prot_G01601 [chloroplast] + 0.0266649 prot_G01619 [chloroplast] + 0.0033811 prot_G01684 [chloroplast] + 0.0118793 prot_G01726 [chloroplast] + 0.0144323 prot_P56761 [chloroplast] + 0.00342562 prot_P56779 [chloroplast] + 0.00150243 prot_P56781 [chloroplast] + 0.0025454 prot_P56782 [chloroplast] + 0.00239724 prot_P56790 [chloroplast] + 0.00163125 prot_P60129 [chloroplast] + 0.00139477 prot_P61839 [chloroplast] + 0.00161446 prot_P62095 [chloroplast] + 0.00152104 prot_P62100 [chloroplast] + 0.00138054 prot_P62109 [chloroplast] + 0.00172321 prot_P62113 [chloroplast] => O2, oxygen [chloroplast] + 4 H+, proton [thylakoidLumen] + 2 Plastoquinol-9 [chloroplast]
   Genes: ATTanz_1_CG10040 and ATTanz_1_CG10500 and ATTanz_1_CG11030 and ATTanz_1_CG11570 and ATTanz_1_1G15490 and ATTanz_1_1G42390 and ATTanz_1_1G59910 and ATTanz_1_1G70640 and ATTanz_1_2G14190 and ATTanz_1_2G29960 and ATTanz_1_3G30260 and ATTanz_1_4G14150 and ATTanz_1_5G66040 and AtCg00070 and AtCg00080 and AtCg00220 and AtCg00270 and AtCg00300 and AtCg00550 and AtCg00560 and AtCg00570 and AtCg00580 and AtCg00690 and AtCg00700

992. photosystem II, EC 1.10.3.9
   2 H2O, water [chloroplast] + 4 H+, proton [chloroplast] + 4 Photon [chloroplast] + 2 Plastoquinone-9 [chloroplast] + 0.00847227 prot_G00024 [chloroplast] + 0.00585607 prot_G00137 [chloroplast] + 0.00852701 prot_G00232 [chloroplast] + 0.0043989 prot_G00284 [chloroplast] + 0.00411388 prot_G00503 [chloroplast] + 0.00354605 prot_G00579 [chloroplast] + 0.00334461 prot_G00816 [chloroplast] + 0.00747528 prot_G01199 [chloroplast] + 0.0106338 prot_G01365 [chloroplast] + 0.0118793 prot_G01589 [chloroplast] + 0.0033811 prot_G01636 [chloroplast] + 0.0170967 prot_G01673 [chloroplast] + 0.0266649 prot_G01698 [chloroplast] + 0.0144323 prot_P56761 [chloroplast] + 0.00342562 prot_P56779 [chloroplast] + 0.00150243 prot_P56781 [chloroplast] + 0.0025454 prot_P56782 [chloroplast] + 0.00239724 prot_P56790 [chloroplast] + 0.00163125 prot_P60129 [chloroplast] + 0.00139477 prot_P61839 [chloroplast] + 0.00161446 prot_P62095 [chloroplast] + 0.00152104 prot_P62100 [chloroplast] + 0.00138054 prot_P62109 [chloroplast] + 0.00172321 prot_P62113 [chloroplast] => O2, oxygen [chloroplast] + 4 H+, proton [thylakoidLumen] + 2 Plastoquinol-9 [chloroplast]
   Genes: ATTanz_1_CG10300 and ATTanz_1_CG10540 and ATTanz_1_CG11040 and ATTanz_1_CG11250 and ATTanz_1_1G15490 and ATTanz_1_1G42390 and ATTanz_1_1G59910 and ATTanz_1_1G70640 and ATTanz_1_2G14190 and ATTanz_1_2G29960 and ATTanz_1_3G30260 and ATTanz_1_4G14150 and ATTanz_1_5G66040 and AtCg00070 and AtCg00080 and AtCg00220 and AtCg00270 and AtCg00300 and AtCg00550 and AtCg00560 and AtCg00570 and AtCg00580 and AtCg00690 and AtCg00700

993. photosystem II, EC 1.10.3.9
   2 H2O, water [chloroplast] + 4 H+, proton [chloroplast] + 4 Photon [chloroplast] + 2 Plastoquinone-9 [chloroplast] + 0.00847227 prot_G00024 [chloroplast] + 0.00585607 prot_G00137 [chloroplast] + 0.00852701 prot_G00232 [chloroplast] + 0.0043989 prot_G00284 [chloroplast] + 0.00411388 prot_G00503 [chloroplast] + 0.00354605 prot_G00579 [chloroplast] + 0.00334461 prot_G00816 [chloroplast] + 0.00747528 prot_G01199 [chloroplast] + 0.0106338 prot_G01365 [chloroplast] + 0.0118793 prot_G01589 [chloroplast] + 0.0170967 prot_G01601 [chloroplast] + 0.0033811 prot_G01664 [chloroplast] + 0.0266649 prot_G01698 [chloroplast] + 0.0144323 prot_P56761 [chloroplast] + 0.00342562 prot_P56779 [chloroplast] + 0.00150243 prot_P56781 [chloroplast] + 0.0025454 prot_P56782 [chloroplast] + 0.00239724 prot_P56790 [chloroplast] + 0.00163125 prot_P60129 [chloroplast] + 0.00139477 prot_P61839 [chloroplast] + 0.00161446 prot_P62095 [chloroplast] + 0.00152104 prot_P62100 [chloroplast] + 0.00138054 prot_P62109 [chloroplast] + 0.00172321 prot_P62113 [chloroplast] => O2, oxygen [chloroplast] + 4 H+, proton [thylakoidLumen] + 2 Plastoquinol-9 [chloroplast]
   Genes: ATTanz_1_CG10300 and ATTanz_1_CG10540 and ATTanz_1_CG11030 and ATTanz_1_CG11260 and ATTanz_1_1G15490 and ATTanz_1_1G42390 and ATTanz_1_1G59910 and ATTanz_1_1G70640 and ATTanz_1_2G14190 and ATTanz_1_2G29960 and ATTanz_1_3G30260 and ATTanz_1_4G14150 and ATTanz_1_5G66040 and AtCg00070 and AtCg00080 and AtCg00220 and AtCg00270 and AtCg00300 and AtCg00550 and AtCg00560 and AtCg00570 and AtCg00580 and AtCg00690 and AtCg00700

994. photosystem II, EC 1.10.3.9
   2 H2O, water [chloroplast] + 4 H+, proton [chloroplast] + 4 Photon [chloroplast] + 2 Plastoquinone-9 [chloroplast] + 0.00847227 prot_G00024 [chloroplast] + 0.00585607 prot_G00137 [chloroplast] + 0.00852701 prot_G00232 [chloroplast] + 0.0043989 prot_G00284 [chloroplast] + 0.00411388 prot_G00503 [chloroplast] + 0.00354605 prot_G00579 [chloroplast] + 0.00334461 prot_G00816 [chloroplast] + 0.00747528 prot_G01199 [chloroplast] + 0.0106338 prot_G01365 [chloroplast] + 0.0033811 prot_G01568 [chloroplast] + 0.0118793 prot_G01589 [chloroplast] + 0.0266649 prot_G01698 [chloroplast] + 0.0167511 prot_G01767 [chloroplast] + 0.0144323 prot_P56761 [chloroplast] + 0.00342562 prot_P56779 [chloroplast] + 0.00150243 prot_P56781 [chloroplast] + 0.0025454 prot_P56782 [chloroplast] + 0.00239724 prot_P56790 [chloroplast] + 0.00163125 prot_P60129 [chloroplast] + 0.00139477 prot_P61839 [chloroplast] + 0.00161446 prot_P62095 [chloroplast] + 0.00152104 prot_P62100 [chloroplast] + 0.00138054 prot_P62109 [chloroplast] + 0.00172321 prot_P62113 [chloroplast] => O2, oxygen [chloroplast] + 4 H+, proton [thylakoidLumen] + 2 Plastoquinol-9 [chloroplast]
   Genes: ATTanz_1_CG10300 and ATTanz_1_CG10540 and ATTanz_1_CG10940 and ATTanz_1_CG11350 and ATTanz_1_1G15490 and ATTanz_1_1G42390 and ATTanz_1_1G59910 and ATTanz_1_1G70640 and ATTanz_1_2G14190 and ATTanz_1_2G29960 and ATTanz_1_3G30260 and ATTanz_1_4G14150 and ATTanz_1_5G66040 and AtCg00070 and AtCg00080 and AtCg00220 and AtCg00270 and AtCg00300 and AtCg00550 and AtCg00560 and AtCg00570 and AtCg00580 and AtCg00690 and AtCg00700

995. photosystem II, EC 1.10.3.9
   2 H2O, water [chloroplast] + 4 H+, proton [chloroplast] + 4 Photon [chloroplast] + 2 Plastoquinone-9 [chloroplast] + 0.00847227 prot_G00024 [chloroplast] + 0.00585607 prot_G00137 [chloroplast] + 0.00852701 prot_G00232 [chloroplast] + 0.0043989 prot_G00284 [chloroplast] + 0.00411388 prot_G00503 [chloroplast] + 0.00354605 prot_G00579 [chloroplast] + 0.00334461 prot_G00816 [chloroplast] + 0.00747528 prot_G01199 [chloroplast] + 0.0106338 prot_G01365 [chloroplast] + 0.0118793 prot_G01589 [chloroplast] + 0.0170967 prot_G01639 [chloroplast] + 0.0266649 prot_G01698 [chloroplast] + 0.0033811 prot_G01765 [chloroplast] + 0.0144323 prot_P56761 [chloroplast] + 0.00342562 prot_P56779 [chloroplast] + 0.00150243 prot_P56781 [chloroplast] + 0.0025454 prot_P56782 [chloroplast] + 0.00239724 prot_P56790 [chloroplast] + 0.00163125 prot_P60129 [chloroplast] + 0.00139477 prot_P61839 [chloroplast] + 0.00161446 prot_P62095 [chloroplast] + 0.00152104 prot_P62100 [chloroplast] + 0.00138054 prot_P62109 [chloroplast] + 0.00172321 prot_P62113 [chloroplast] => O2, oxygen [chloroplast] + 4 H+, proton [thylakoidLumen] + 2 Plastoquinol-9 [chloroplast]
   Genes: ATTanz_1_CG10300 and ATTanz_1_CG10540 and ATTanz_1_CG10930 and ATTanz_1_CG11360 and ATTanz_1_1G15490 and ATTanz_1_1G42390 and ATTanz_1_1G59910 and ATTanz_1_1G70640 and ATTanz_1_2G14190 and ATTanz_1_2G29960 and ATTanz_1_3G30260 and ATTanz_1_4G14150 and ATTanz_1_5G66040 and AtCg00070 and AtCg00080 and AtCg00220 and AtCg00270 and AtCg00300 and AtCg00550 and AtCg00560 and AtCg00570 and AtCg00580 and AtCg00690 and AtCg00700

996. photosystem II, EC 1.10.3.9
   2 H2O, water [chloroplast] + 4 H+, proton [chloroplast] + 4 Photon [chloroplast] + 2 Plastoquinone-9 [chloroplast] + 0.00847227 prot_G00024 [chloroplast] + 0.00585607 prot_G00137 [chloroplast] + 0.00852701 prot_G00232 [chloroplast] + 0.0043989 prot_G00284 [chloroplast] + 0.00411388 prot_G00503 [chloroplast] + 0.00354605 prot_G00579 [chloroplast] + 0.00334461 prot_G00816 [chloroplast] + 0.00747528 prot_G01199 [chloroplast] + 0.0106338 prot_G01365 [chloroplast] + 0.0033811 prot_G01664 [chloroplast] + 0.0170967 prot_G01673 [chloroplast] + 0.0118793 prot_G01706 [chloroplast] + 0.014829 prot_G01779 [chloroplast] + 0.0144323 prot_P56761 [chloroplast] + 0.00342562 prot_P56779 [chloroplast] + 0.00150243 prot_P56781 [chloroplast] + 0.0025454 prot_P56782 [chloroplast] + 0.00239724 prot_P56790 [chloroplast] + 0.00163125 prot_P60129 [chloroplast] + 0.00139477 prot_P61839 [chloroplast] + 0.00161446 prot_P62095 [chloroplast] + 0.00152104 prot_P62100 [chloroplast] + 0.00138054 prot_P62109 [chloroplast] + 0.00172321 prot_P62113 [chloroplast] => O2, oxygen [chloroplast] + 4 H+, proton [thylakoidLumen] + 2 Plastoquinol-9 [chloroplast]
   Genes: ATTanz_1_CG10190 and ATTanz_1_CG10430 and ATTanz_1_CG11250 and ATTanz_1_CG11260 and ATTanz_1_1G15490 and ATTanz_1_1G42390 and ATTanz_1_1G59910 and ATTanz_1_1G70640 and ATTanz_1_2G14190 and ATTanz_1_2G29960 and ATTanz_1_3G30260 and ATTanz_1_4G14150 and ATTanz_1_5G66040 and AtCg00070 and AtCg00080 and AtCg00220 and AtCg00270 and AtCg00300 and AtCg00550 and AtCg00560 and AtCg00570 and AtCg00580 and AtCg00690 and AtCg00700

997. photosystem II, EC 1.10.3.9
   2 H2O, water [chloroplast] + 4 H+, proton [chloroplast] + 4 Photon [chloroplast] + 2 Plastoquinone-9 [chloroplast] + 0.00847227 prot_G00024 [chloroplast] + 0.00585607 prot_G00137 [chloroplast] + 0.00852701 prot_G00232 [chloroplast] + 0.0043989 prot_G00284 [chloroplast] + 0.00411388 prot_G00503 [chloroplast] + 0.00354605 prot_G00579 [chloroplast] + 0.00334461 prot_G00816 [chloroplast] + 0.00747528 prot_G01199 [chloroplast] + 0.0106338 prot_G01365 [chloroplast] + 0.0118793 prot_G01706 [chloroplast] + 0.0033811 prot_G01740 [chloroplast] + 0.0167511 prot_G01767 [chloroplast] + 0.014829 prot_G01779 [chloroplast] + 0.0144323 prot_P56761 [chloroplast] + 0.00342562 prot_P56779 [chloroplast] + 0.00150243 prot_P56781 [chloroplast] + 0.0025454 prot_P56782 [chloroplast] + 0.00239724 prot_P56790 [chloroplast] + 0.00163125 prot_P60129 [chloroplast] + 0.00139477 prot_P61839 [chloroplast] + 0.00161446 prot_P62095 [chloroplast] + 0.00152104 prot_P62100 [chloroplast] + 0.00138054 prot_P62109 [chloroplast] + 0.00172321 prot_P62113 [chloroplast] => O2, oxygen [chloroplast] + 4 H+, proton [thylakoidLumen] + 2 Plastoquinol-9 [chloroplast]
   Genes: ATTanz_1_CG10190 and ATTanz_1_CG10430 and ATTanz_1_CG11160 and ATTanz_1_CG11350 and ATTanz_1_1G15490 and ATTanz_1_1G42390 and ATTanz_1_1G59910 and ATTanz_1_1G70640 and ATTanz_1_2G14190 and ATTanz_1_2G29960 and ATTanz_1_3G30260 and ATTanz_1_4G14150 and ATTanz_1_5G66040 and AtCg00070 and AtCg00080 and AtCg00220 and AtCg00270 and AtCg00300 and AtCg00550 and AtCg00560 and AtCg00570 and AtCg00580 and AtCg00690 and AtCg00700

998. photosystem II, EC 1.10.3.9
   2 H2O, water [chloroplast] + 4 H+, proton [chloroplast] + 4 Photon [chloroplast] + 2 Plastoquinone-9 [chloroplast] + 0.00847227 prot_G00024 [chloroplast] + 0.00585607 prot_G00137 [chloroplast] + 0.00852701 prot_G00232 [chloroplast] + 0.0043989 prot_G00284 [chloroplast] + 0.00411388 prot_G00503 [chloroplast] + 0.00354605 prot_G00579 [chloroplast] + 0.00334461 prot_G00816 [chloroplast] + 0.00747528 prot_G01199 [chloroplast] + 0.0106338 prot_G01365 [chloroplast] + 0.0118793 prot_G01706 [chloroplast] + 0.0170967 prot_G01717 [chloroplast] + 0.0033811 prot_G01765 [chloroplast] + 0.014829 prot_G01779 [chloroplast] + 0.0144323 prot_P56761 [chloroplast] + 0.00342562 prot_P56779 [chloroplast] + 0.00150243 prot_P56781 [chloroplast] + 0.0025454 prot_P56782 [chloroplast] + 0.00239724 prot_P56790 [chloroplast] + 0.00163125 prot_P60129 [chloroplast] + 0.00139477 prot_P61839 [chloroplast] + 0.00161446 prot_P62095 [chloroplast] + 0.00152104 prot_P62100 [chloroplast] + 0.00138054 prot_P62109 [chloroplast] + 0.00172321 prot_P62113 [chloroplast] => O2, oxygen [chloroplast] + 4 H+, proton [thylakoidLumen] + 2 Plastoquinol-9 [chloroplast]
   Genes: ATTanz_1_CG10190 and ATTanz_1_CG10430 and ATTanz_1_CG11150 and ATTanz_1_CG11360 and ATTanz_1_1G15490 and ATTanz_1_1G42390 and ATTanz_1_1G59910 and ATTanz_1_1G70640 and ATTanz_1_2G14190 and ATTanz_1_2G29960 and ATTanz_1_3G30260 and ATTanz_1_4G14150 and ATTanz_1_5G66040 and AtCg00070 and AtCg00080 and AtCg00220 and AtCg00270 and AtCg00300 and AtCg00550 and AtCg00560 and AtCg00570 and AtCg00580 and AtCg00690 and AtCg00700

999. photosystem II, EC 1.10.3.9
   2 H2O, water [chloroplast] + 4 H+, proton [chloroplast] + 4 Photon [chloroplast] + 2 Plastoquinone-9 [chloroplast] + 0.00847227 prot_G00024 [chloroplast] + 0.00585607 prot_G00137 [chloroplast] + 0.00852701 prot_G00232 [chloroplast] + 0.0043989 prot_G00284 [chloroplast] + 0.00411388 prot_G00503 [chloroplast] + 0.00354605 prot_G00579 [chloroplast] + 0.00334461 prot_G00816 [chloroplast] + 0.00747528 prot_G01199 [chloroplast] + 0.0106338 prot_G01365 [chloroplast] + 0.0170967 prot_G01639 [chloroplast] + 0.0033811 prot_G01684 [chloroplast] + 0.0266649 prot_G01696 [chloroplast] + 0.0118793 prot_G01726 [chloroplast] + 0.0144323 prot_P56761 [chloroplast] + 0.00342562 prot_P56779 [chloroplast] + 0.00150243 prot_P56781 [chloroplast] + 0.0025454 prot_P56782 [chloroplast] + 0.00239724 prot_P56790 [chloroplast] + 0.00163125 prot_P60129 [chloroplast] + 0.00139477 prot_P61839 [chloroplast] + 0.00161446 prot_P62095 [chloroplast] + 0.00152104 prot_P62100 [chloroplast] + 0.00138054 prot_P62109 [chloroplast] + 0.00172321 prot_P62113 [chloroplast] => O2, oxygen [chloroplast] + 4 H+, proton [thylakoidLumen] + 2 Plastoquinol-9 [chloroplast]
   Genes: ATTanz_1_CG10040 and ATTanz_1_CG10590 and ATTanz_1_CG10930 and ATTanz_1_CG11570 and ATTanz_1_1G15490 and ATTanz_1_1G42390 and ATTanz_1_1G59910 and ATTanz_1_1G70640 and ATTanz_1_2G14190 and ATTanz_1_2G29960 and ATTanz_1_3G30260 and ATTanz_1_4G14150 and ATTanz_1_5G66040 and AtCg00070 and AtCg00080 and AtCg00220 and AtCg00270 and AtCg00300 and AtCg00550 and AtCg00560 and AtCg00570 and AtCg00580 and AtCg00690 and AtCg00700

1000. photosystem II, EC 1.10.3.9
   2 H2O, water [chloroplast] + 4 H+, proton [chloroplast] + 4 Photon [chloroplast] + 2 Plastoquinone-9 [chloroplast] + 0.00847227 prot_G00024 [chloroplast] + 0.00585607 prot_G00137 [chloroplast] + 0.00852701 prot_G00232 [chloroplast] + 0.0043989 prot_G00284 [chloroplast] + 0.00411388 prot_G00503 [chloroplast] + 0.00354605 prot_G00579 [chloroplast] + 0.00334461 prot_G00816 [chloroplast] + 0.00747528 prot_G01199 [chloroplast] + 0.0106338 prot_G01365 [chloroplast] + 0.0118793 prot_G01589 [chloroplast] + 0.0033811 prot_G01636 [chloroplast] + 0.0167511 prot_G01767 [chloroplast] + 0.014829 prot_G01779 [chloroplast] + 0.0144323 prot_P56761 [chloroplast] + 0.00342562 prot_P56779 [chloroplast] + 0.00150243 prot_P56781 [chloroplast] + 0.0025454 prot_P56782 [chloroplast] + 0.00239724 prot_P56790 [chloroplast] + 0.00163125 prot_P60129 [chloroplast] + 0.00139477 prot_P61839 [chloroplast] + 0.00161446 prot_P62095 [chloroplast] + 0.00152104 prot_P62100 [chloroplast] + 0.00138054 prot_P62109 [chloroplast] + 0.00172321 prot_P62113 [chloroplast] => O2, oxygen [chloroplast] + 4 H+, proton [thylakoidLumen] + 2 Plastoquinol-9 [chloroplast]
   Genes: ATTanz_1_CG10300 and ATTanz_1_CG10430 and ATTanz_1_CG11040 and ATTanz_1_CG11350 and ATTanz_1_1G15490 and ATTanz_1_1G42390 and ATTanz_1_1G59910 and ATTanz_1_1G70640 and ATTanz_1_2G14190 and ATTanz_1_2G29960 and ATTanz_1_3G30260 and ATTanz_1_4G14150 and ATTanz_1_5G66040 and AtCg00070 and AtCg00080 and AtCg00220 and AtCg00270 and AtCg00300 and AtCg00550 and AtCg00560 and AtCg00570 and AtCg00580 and AtCg00690 and AtCg00700